One subsystem of S81_minglc_871_04-11-2021 (andreas-wagner-uzh/community-assembly-2022), a genome-scale metabolic model of an organism or community that the file does not name: 4 reactions.
The model file names no subsystems; reactions are grouped by the subsystem or pathway that their identifiers have in BiGG, VMH, KEGG or MetaCyc, so a group may be only a fragment of its pathway.

reaction | equation | compartment | EC | gene rule | PMID
rxn00736 | Methyloxaloacetate -> CO2 + 2-Oxobutyrate | cytosol | - | - | -
L-Citramalyl-CoA hydro-lyase | L-Citramalyl-CoA <-> H2O + Itaconyl-CoA | cytosol | - | - | -
Succinyl-CoA:citramalate CoA-transferase | Succinyl-CoA + Itaconate <-> Succinate + Itaconyl-CoA | cytosol | - | - | -
4-Methylene-L-glutamine amidohydrolase | H2O + 4-Methylene-L-glutamine <-> NH3 + 4-Methylene-L-glutamate | cytosol | - | - | -

Subsystem: C5-Branched dibasic acid metabolism